Glutamate metabolism in Helicobacter pylori UM299
Subsystem of AGORA2 Helicobacter pylori UM299, a genome-scale metabolic model of Helicobacter pylori UM299, version 2.01. It holds 7 reactions and 8 genes.
Reactions are grouped by the subsystem they have in other AGORA2 strains.

reaction | equation | compartment | EC | gene rule | PMID
glutamate racemase | D-Glutamate ⇌ L-glutamate | cytoplasm | 5.1.1.3 | 1321938.4.295.peg | -
ATP:L-glutamate 1-phosphotransferase | ATP + L-glutamate + proton ⇌ ADP + L-Glutamyl 1-phosphate | cytoplasm | - | WP_015645587.1 or K749_RS02585 | -
Glutamine Synthetase | ATP + L-glutamate + Ammonium → ADP + L-glutamine + proton + hydrogenphosphate | cytoplasm | 6.3.1.2 | 1321938.4.256_18.peg | -
Glutamate Decarboxylase | L-glutamate + proton → 4-Aminobutanoate + Carbon dioxide | cytoplasm | 4.1.1.15 | WP_015644848.1 or K749_RS05640 | -
glutamate dehydrogenase (NADP) | L-glutamate + Water + Nicotinamide adenine dinucleotide phosphate ⇌ 2-Oxoglutarate + proton + Nicotinamide adenine dinucleotide phosphate - reduced + Ammonium | cytoplasm | 1.4.1.4 | 1321938.4.72_8.peg | -
1-pyrroline-5-carboxylate dehydrogenase | 1-Pyrroline-5-carboxylate + 2 Water + Nicotinamide adenine dinucleotide → L-glutamate + proton + Nicotinamide adenine dinucleotide - reduced | cytoplasm | 1.5.1.12 | K749_RS02550 | -
1-pyrroline-5-carboxylate dehydrogenase | L-Glutamate 5-semialdehyde + Water + Nicotinamide adenine dinucleotide → L-glutamate + 2 proton + Nicotinamide adenine dinucleotide - reduced | cytoplasm | 1.5.1.12 | K749_RS02550 | -

Genes: WP_015645587.1, K749_RS02585, 1321938.4.256_18.peg, WP_015644848.1, K749_RS05640, 1321938.4.72_8.peg, 1321938.4.295.peg, K749_RS02550